Transport in Lactobacillus amylovorus 30SC
Subsystem of EMBL GEMs Lactobacillus amylovorus 30SC, a genome-scale metabolic model of Lactobacillus amylovorus 30SC. It holds 80 reactions and 72 genes.
The model file names no subsystems; reactions are grouped by the subsystem or pathway that their identifiers have in BiGG, VMH, KEGG or MetaCyc, so a group may be only a fragment of its pathway.

1. 2  hydroxymethyl phenol transport inout via proton symport (2HXMPt6)
   H+ [extracellular space] + 2 Hydroxymethyl phenol [extracellular space] ⇌ H+ [cytosol] + 2 Hydroxymethyl phenol [cytosol]

2. 3  AMP transport inout via proton symport (3AMPt6)
   3'-AMP [extracellular space] + H+ [extracellular space] ⇌ H+ [cytosol] + 3'-AMP [cytosol]

3. 3  UMP transport in via proton symport (3UMPt6)
   3'-UMP [extracellular space] + H+ [extracellular space] ⇌ H+ [cytosol] + 3'-UMP [cytosol]

4. 4-hydroxy-L-threonine transport (4HTHRtex)
   4-Hydroxy-L-threonine [extracellular space] ⇌ 4-Hydroxy-L-threonine [periplasm]

5. 6 Phospho D gluconate transport inout via proton symport (6PGCt6)
   H+ [extracellular space] + 6-Phospho-D-gluconate [extracellular space] ⇌ 6-Phospho-D-gluconate [cytosol] + H+ [cytosol]

6. L arabinitol transport via passive diffusion (ABTt_1)
   L Arabinitol [extracellular space] ⇌ L Arabinitol [cytosol]

7. 4 aminobenzoate extracellular to cytosol (ABZtex)
   4-Aminobenzoate [extracellular space] ⇌ 4-Aminobenzoate [cytosol]

8. Agmatine/putrescine antiporter (periplasm) (AGMPTRCtpp)
   Putrescine [cytosol] + Agmatine [periplasm] ⇌ Agmatine [cytosol] + Putrescine [periplasm]
   Genes: WP_013437185.1

9. L-arabinose transport via proton symport (ARBt2r)
   L-Arabinose [extracellular space] + H+ [extracellular space] ⇌ L-Arabinose [cytosol] + H+ [cytosol]
   Genes: WP_013642249.1

10. Arbutin transport via PEPPyr PTS (ARBTpts)
   Phosphoenolpyruvate [cytosol] + Arbutin [extracellular space] → Arbutin 6-phosphate [cytosol] + Pyruvate [cytosol]
   Genes: WP_005718606.1 and WP_013437416.1 and WP_013437447.1

11. Calcium efflux  via ABC system (CA2abc1), EC 3.6.3, 3.6.3.8
   ATP [cytosol] + Calcium [cytosol] + H2O [cytosol] → ADP [cytosol] + H+ [cytosol] + Phosphate [cytosol] + Calcium [extracellular space]
   Genes: WP_013641600.1

12. Cadmium transport out via ABC system (CD2abc1), EC 3.6.3.46
   ATP [cytosol] + Cadmium [cytosol] + H2O [cytosol] → ADP [cytosol] + H+ [cytosol] + Phosphate [cytosol] + Cadmium [extracellular space]
   Genes: WP_013642102.1 or WP_013642573.1

13. Cadminum transport out via antiport (CD2t4)
   Cadmium [cytosol] + H+ [extracellular space] + Potassium [extracellular space] → H+ [cytosol] + Potassium [cytosol] + Cadmium [extracellular space]
   Genes: WP_013437160.1

14. Cellobiose transport via PEP:Pyr PTS (CELLBpts_1)
   Phosphoenolpyruvate [cytosol] + Cellobiose [extracellular space] → Pyruvate [periplasm] + 6pgg c [cytosol]
   Genes: WP_013437694.1

15. Choline sulfate transport in via ABC system (CHOLSabc_1)
   ATP [cytosol] + H2O [cytosol] + Choline sulfate [extracellular space] → ADP [cytosol] + H+ [cytosol] + Phosphate [cytosol] + Choline sulfate [cytosol]

16. Cobalt transport via ABC system (COabc)
   ATP [cytosol] + H2O [cytosol] + Co2+ [extracellular space] → ADP [cytosol] + Co2+ [cytosol] + H+ [cytosol] + Phosphate [cytosol]
   Genes: (WP_013641801.1 and WP_013641802.1) or (WP_013437148.1 and WP_013437149.1 and WP_013641477.1)

17. D-alanine transport via proton symport (DALAt2r)
   D-Alanine [extracellular space] + H+ [extracellular space] ⇌ D-Alanine [cytosol] + H+ [cytosol]
   Genes: WP_013437711.1 or WP_013642556.1

18. Dodecanoate transport via proton symport (DDCAt2pp)
   Dodecanoate (n-C12:0) [periplasm] + H+ [periplasm] → Dodecanoate (n-C12:0) [cytosol] + H+ [cytosol]

19. Dextrin transport in via proton symport (DEXTRINt2)
   H+ [extracellular space] + Dextrin [extracellular space] → H+ [cytosol] + Dextrin [cytosol]

20. Dipeptide transport via ABC system  cgly (DIPEPabc15)
   ATP [cytosol] + H2O [cytosol] + Cys-Gly [extracellular space] → ADP [cytosol] + Cys-Gly [cytosol] + H+ [cytosol] + Phosphate [cytosol]
   Genes: WP_013437057.1 and WP_013437059.1 and WP_013641425.1 and WP_013641428.1

21. D-serine transport via proton symport (DSERt2)
   H+ [extracellular space] + D-Serine [extracellular space] ⇌ H+ [cytosol] + D-Serine [cytosol]
   Genes: WP_013437711.1 or WP_013642556.1

22. Ethanol transport out via proton antiport (ETOHt3)
   Ethanol [cytosol] + H+ [extracellular space] → H+ [cytosol] + Ethanol [extracellular space]

23. Iron (II) transport via ABC system (FE2abc)
   ATP [cytosol] + H2O [cytosol] + Fe2+ [extracellular space] → ADP [cytosol] + Fe2+ [cytosol] + H+ [cytosol] + Phosphate [cytosol]
   Genes: WP_013438679.1 or WP_013642030.1

24. Folate transport via proton simport (FOLt)
   H+ [extracellular space] + Folate [extracellular space] ⇌ H+ [cytosol] + Folate [cytosol]

25. D-fructose transport via PEP:Pyr PTS (FRUpts)
   Phosphoenolpyruvate [cytosol] + D-Fructose [extracellular space] → D-Fructose 1-phosphate [cytosol] + Pyruvate [cytosol]
   Genes: WP_013642479.1 or (WP_005718606.1 and WP_013437447.1 and WP_013642479.1)

26. Fumarate reversible transport via symport (FUMt2r)
   Fumarate [extracellular space] + H+ [extracellular space] ⇌ Fumarate [cytosol] + H+ [cytosol]

27. D-galactonate transport via proton symport, reversible (GALCTNt2r)
   D-Galactonate [extracellular space] + H+ [extracellular space] ⇌ D-Galactonate [cytosol] + H+ [cytosol]
   Genes: WP_013438345.1

28. D galactose transport in via proton symport (GALt2)
   D-Galactose [extracellular space] + H+ [extracellular space] → D-Galactose [cytosol] + H+ [cytosol]
   Genes: WP_013438345.1

29. Galactitol transport via PEP:Pyr PTS (GALTpts)
   Phosphoenolpyruvate [cytosol] + Galactitol [extracellular space] → Galactitol 1-phosphate [cytosol] + Pyruvate [cytosol]
   Genes: WP_013642601.1 and WP_013642602.1 and WP_013642603.1

30. D gluconate transport via proton symport (GLCNt2ir)
   H+ [extracellular space] + D Gluconate [extracellular space] → H+ [cytosol] + D Gluconate [cytosol]

31. D-gluconate transport via proton symport, reversible (GLCNt2r)
   D-Gluconate [extracellular space] + H+ [extracellular space] ⇌ D-Gluconate [cytosol] + H+ [cytosol]

32. D-glucose transport via PEP:Pyr PTS (GLCpts)
   Phosphoenolpyruvate [cytosol] + D-Glucose [extracellular space] → D-Glucose 6-phosphate [cytosol] + Pyruvate [cytosol]
   Genes: WP_005718606.1 and WP_013437416.1 and WP_013437447.1

33. L-glutamine transport via ABC system (GLNabc), EC 3.6.3.21
   ATP [cytosol] + H2O [cytosol] + L-Glutamine [extracellular space] → ADP [cytosol] + L-Glutamine [cytosol] + H+ [cytosol] + Phosphate [cytosol]
   Genes: (WP_013437395.1 and WP_013437396.1 and WP_013641620.1 and WP_013641621.1) or (WP_013438314.1 and WP_013438315.1 and WP_013641937.1 and WP_013641938.1)

34. L-glutamate transport via ABC system (GLUabc), EC 3.6.3.21
   ATP [cytosol] + H2O [cytosol] + L-Glutamate [extracellular space] → ADP [cytosol] + L-Glutamate [cytosol] + H+ [cytosol] + Phosphate [cytosol]
   Genes: WP_013436980.1 and WP_013641388.1

35. Glycogen transport in (GLYCOGENt)
   Glycogen [extracellular space] → Glycogen [cytosol]

36. Hexadecanoate transport via proton symport (HDCAt2pp)
   H+ [periplasm] + Hexadecanoate (n-C16:0) [periplasm] → H+ [cytosol] + Hexadecanoate (n-C16:0) [cytosol]

37. L-histidine transport via ABC system (HISabc), EC 3.6.3.21
   ATP [cytosol] + H2O [cytosol] + L-Histidine [extracellular space] → ADP [cytosol] + H+ [cytosol] + L-Histidine [cytosol] + Phosphate [cytosol]

38. Ydroxyphenylacetate transport in via proton symporter (HPACt2r)
   H+ [extracellular space] + 4-Hydroxyphenylacetate [extracellular space] ⇌ H+ [cytosol] + 4-Hydroxyphenylacetate [cytosol]

39. Hydroquinone transport inout via proton symport (HQNt6)
   H+ [extracellular space] + Hydroquinone [extracellular space] ⇌ H+ [cytosol] + Hydroquinone [cytosol]

40. Indoleacetaldehyde transport  extracellular (ID3ACALDt)
   Indole 3 acetaldehyde [cytosol] ⇌ Indole 3 acetaldehyde [extracellular space]

41. L isoleucine reversible transport via proton symport (ILEt2r)
   H+ [extracellular space] + L-Isoleucine [extracellular space] ⇌ H+ [cytosol] + L-Isoleucine [cytosol]
   Genes: WP_013642108.1

42. L leucine reversible transport via proton symport (LEUt2r)
   H+ [extracellular space] + L-Leucine [extracellular space] ⇌ H+ [cytosol] + L-Leucine [cytosol]
   Genes: WP_013642108.1

43. Maltose transport via ABC system (MALTabc), EC 3.6.3.19
   ATP [cytosol] + H2O [cytosol] + Maltose [extracellular space] → ADP [cytosol] + H+ [cytosol] + Maltose [cytosol] + Phosphate [cytosol]
   Genes: (WP_007126478.1 and WP_013438351.1 and WP_013642255.1) or (WP_013438713.1 and WP_013642538.1 and WP_013642539.1)

44. MALTHPabc
   ATP [cytosol] + H2O [cytosol] + Maltoheptaose [extracellular space] → ADP [cytosol] + H+ [cytosol] + Maltoheptaose [cytosol] + Phosphate [cytosol]

45. Maltose transport via PEP:Pyr PTS (MALTpts)
   Phosphoenolpyruvate [cytosol] + Maltose [extracellular space] → Maltose 6'-phosphate [cytosol] + Pyruvate [cytosol]
   Genes: WP_005718606.1 and WP_013437447.1 and WP_013641629.1

46. MAN1P transport inout via proton symport (MAN1Pt6)
   H+ [extracellular space] + D-Mannose 1-phosphate [extracellular space] ⇌ H+ [cytosol] + D-Mannose 1-phosphate [cytosol]

47. L-methionine transport via ABC system (METabc)
   ATP [cytosol] + H2O [cytosol] + L-Methionine [extracellular space] → ADP [cytosol] + H+ [cytosol] + L-Methionine [cytosol] + Phosphate [cytosol]
   Genes: WP_013437716.1 and WP_013437717.1 and WP_013437718.1

48. Magnesium transport via ABC system (MG2abc), EC 3.6.3.2
   ATP [cytosol] + H2O [cytosol] + Magnesium [extracellular space] → ADP [cytosol] + H+ [cytosol] + Magnesium [cytosol] + Phosphate [cytosol]
   Genes: WP_013642377.1

49. Manganese transport via ABC system (MNabc), EC 3.6.3.35
   ATP [cytosol] + H2O [cytosol] + Mn2+ [extracellular space] → ADP [cytosol] + H+ [cytosol] + Mn2+ [cytosol] + Phosphate [cytosol]
   Genes: WP_013438653.1 or (WP_013642188.1 and WP_013642476.1)

50. Mannitol transport via PEP:Pyr PTS (MNLpts)
   Phosphoenolpyruvate [cytosol] + D-Mannitol [extracellular space] → D-Mannitol 1-phosphate [cytosol] + Pyruvate [cytosol]
   Genes: WP_005718606.1 and WP_013437285.1 and WP_013437447.1

51. Methanesulfonate transport via ABC system (MSO3abc)
   ATP [cytosol] + H2O [cytosol] + Methanesulfonate [extracellular space] → ADP [cytosol] + H+ [cytosol] + Methanesulfonate [cytosol] + Phosphate [cytosol]

52. Sodium proton antiporter (H:NA is 2) (NAt3_2)
   Sodium [cytosol] + 2 H+ [extracellular space] → 2 H+ [cytosol] + Sodium [extracellular space]
   Genes: WP_013641827.1

53. Octadecanoate transport via proton symport (OCDCAt2pp)
   H+ [periplasm] + Octadecanoate (n-C18:0) [periplasm] → H+ [cytosol] + Octadecanoate (n-C18:0) [cytosol]

54. Octadecenoate transport via proton symport (OCDCEAt2pp)
   H+ [periplasm] + Octadecenoate (n-C18:1) [periplasm] → H+ [cytosol] + Octadecenoate (n-C18:1) [cytosol]

55. Oxalate transport in via proton symport (OXAt)
   H+ [extracellular space] + Oxalate [extracellular space] → H+ [cytosol] + Oxalate [cytosol]

56. Pdima translocase (PDIMAT)
   Phthiocerol dimycocerosate A (Mtb) [cytosol] → Phthiocerol dimycocerosate A (Mtb) [extracellular space]

57. L phenylalanine reversible transport via proton symport (PHEt2r)
   H+ [extracellular space] + L-Phenylalanine [extracellular space] ⇌ H+ [cytosol] + L-Phenylalanine [cytosol]

58. Phosphate transport via ABC system (PIabc), EC 3.6.3.27
   ATP [cytosol] + H2O [cytosol] + Phosphate [extracellular space] → ADP [cytosol] + H+ [cytosol] + 2 Phosphate [cytosol]
   Genes: WP_013642200.1 or (WP_013437181.1 and WP_013641502.1 and WP_013641503.1 and WP_013642200.1 and WP_013642201.1)

59. Raffinose transport in via proton symport (RAFFINt2)
   H+ [extracellular space] + Raffinose [extracellular space] → H+ [cytosol] + Raffinose [cytosol]

60. D-ribose transport via ABC system (RIBabc), EC 3.6.3.17
   ATP [cytosol] + H2O [cytosol] + D-Ribose [extracellular space] → ADP [cytosol] + H+ [cytosol] + Phosphate [cytosol] + D-Ribose [cytosol]

61. Riboflavin transport in via proton symport (RIBFLVt2)
   H+ [extracellular space] + Riboflavin [extracellular space] → H+ [cytosol] + Riboflavin [cytosol]
   Genes: WP_013437772.1

62. Salicin transport via PEP:Pyr PTS (SALCpts)
   Phosphoenolpyruvate [cytosol] + Salicin [extracellular space] → Pyruvate [cytosol] + Salicin 6-phosphate [cytosol]
   Genes: WP_005718606.1 and WP_013437416.1 and WP_013437447.1

63. L serine reversible transport via proton symport (SERt2r)
   H+ [extracellular space] + L-Serine [extracellular space] ⇌ H+ [cytosol] + L-Serine [cytosol]
   Genes: WP_013437711.1 or WP_013642556.1

64. Spermidine transport via ABC system (SPMDabc), EC 3.6.3.31
   ATP [cytosol] + H2O [cytosol] + Spermidine [extracellular space] → ADP [cytosol] + H+ [cytosol] + Phosphate [cytosol] + Spermidine [cytosol]
   Genes: WP_013437518.1 and WP_013437520.1 and WP_013641683.1 and WP_013641684.1

65. Sulfur diffusion (St)
   Sulfur [extracellular space] ⇌ Sulfur [cytosol]
   Genes: none (spontaneous)

66. Sucrose transport via PEP:Pyr PTS (SUCpts)
   Phosphoenolpyruvate [cytosol] + Sucrose [extracellular space] → Pyruvate [cytosol] + Sucrose 6-phosphate [cytosol]
   Genes: WP_013641516.1

67. Sulfate transport via ABC system (SULabc), EC 3.6.3.25
   ATP [cytosol] + H2O [cytosol] + Sulfate [extracellular space] → ADP [cytosol] + H+ [cytosol] + Phosphate [cytosol] + Sulfate [cytosol]

68. Thymine transport inout via proton symport (THMt6)
   H+ [extracellular space] + Thymine [extracellular space] ⇌ H+ [cytosol] + Thymine [cytosol]

69. Trehalose transport via PEP:Pyr PTS (TREpts), EC 2.7.1.69
   Phosphoenolpyruvate [cytosol] + Trehalose [extracellular space] → Pyruvate [cytosol] + Alpha,alpha'-Trehalose 6-phosphate [cytosol]

70. L tryptophan reversible transport via proton symport (TRPt2r)
   H+ [extracellular space] + L-Tryptophan [extracellular space] ⇌ H+ [cytosol] + L-Tryptophan [cytosol]

71. Tetradecanoate transport via proton symport (TTDCAt2pp)
   H+ [periplasm] + Tetradecanoate (n-C14:0) [periplasm] → H+ [cytosol] + Tetradecanoate (n-C14:0) [cytosol]

72. L tyrosine reversible transport via proton symport (TYRt2r)
   H+ [extracellular space] + L-Tyrosine [extracellular space] ⇌ H+ [cytosol] + L-Tyrosine [cytosol]

73. Uracil transport in via proton symport (URAt2)
   H+ [extracellular space] + Uracil [extracellular space] → H+ [cytosol] + Uracil [cytosol]
   Genes: WP_013437375.1

74. Urate permease (URATEt_1)
   H+ [extracellular space] + Urate [extracellular space] ⇌ H+ [cytosol] + Urate [cytosol]
   Genes: WP_013437091.1

75. L valine reversible transport via proton symport (VALt2r)
   H+ [extracellular space] + L-Valine [extracellular space] ⇌ H+ [cytosol] + L-Valine [cytosol]
   Genes: WP_013642108.1

76. Xanthine transport in via proton symport (XANt2)
   H+ [extracellular space] + Xanthine [extracellular space] → H+ [cytosol] + Xanthine [cytosol]
   Genes: WP_013437091.1

77. Copper transport via ABC system (Cuabc), EC 3.6.3.4
   ATP [cytosol] + H2O [cytosol] + Cu2+ [extracellular space] → ADP [cytosol] + Cu2+ [cytosol] + H+ [cytosol] + Phosphate [cytosol]

78. Copper export via ATPase (Cut1), EC 3.6.3.4
   ATP [cytosol] + Cu2+ [cytosol] + H2O [cytosol] → ADP [cytosol] + H+ [cytosol] + Phosphate [cytosol] + Cu2+ [extracellular space]
   Genes: WP_013642596.1

79. Zinc transport out via antiport (ZN2t4)
   Zinc [cytosol] + H+ [extracellular space] + Potassium [extracellular space] → H+ [cytosol] + Potassium [cytosol] + Zinc [extracellular space]
   Genes: WP_013437160.1

80. Zinc transport via ABC system (ZNabc), EC 3.6.3.5
   ATP [cytosol] + H2O [cytosol] + Zinc [extracellular space] → ADP [cytosol] + H+ [cytosol] + Phosphate [cytosol] + Zinc [cytosol]
   Genes: WP_013438653.1 or (WP_013642188.1 and WP_013642476.1) or (WP_013437214.1 and WP_013642367.1 and WP_013642476.1) or (WP_013438653.1 and WP_013642476.1 and WP_013642477.1)

Genes: WP_013437185.1, WP_013642249.1, WP_005718606.1, WP_013437416.1, WP_013437447.1, WP_013641600.1, WP_013642102.1, WP_013642573.1, WP_013437160.1, WP_013437694.1, WP_013641801.1, WP_013641802.1, WP_013437148.1, WP_013437149.1, WP_013641477.1, WP_013642596.1, WP_013437711.1, WP_013642556.1, WP_013437057.1, WP_013437059.1, WP_013641425.1, WP_013641428.1, WP_013438679.1, WP_013642030.1, WP_013642479.1, WP_013438345.1, WP_013642601.1, WP_013642602.1, WP_013642603.1, WP_013437395.1, WP_013437396.1, WP_013641620.1, WP_013641621.1, WP_013438314.1, WP_013438315.1, WP_013641937.1, WP_013641938.1, WP_013436980.1, WP_013641388.1, WP_013642108.1, WP_007126478.1, WP_013438351.1, WP_013642255.1, WP_013438713.1, WP_013642538.1, WP_013642539.1, WP_013641629.1, WP_013437716.1, WP_013437717.1, WP_013437718.1, WP_013642377.1, WP_013438653.1, WP_013642188.1, WP_013642476.1, WP_013437285.1, WP_013641827.1, WP_013642200.1, WP_013437181.1, WP_013641502.1, WP_013641503.1, WP_013642201.1, WP_013437772.1, WP_013437518.1, WP_013437520.1, WP_013641683.1, WP_013641684.1, WP_013641516.1, WP_013437375.1, WP_013437091.1, WP_013437214.1, WP_013642367.1, WP_013642477.1